Carbon fixation in photosynthetic organisms in Bifidobacterium longum
Subsystem of Bifidobacterium_longum_MODEL (pavan-kumar-s/community_modelling), a genome-scale metabolic model of Bifidobacterium longum. It holds 3 reactions and 3 genes.
The model file names no subsystems; reactions are grouped by the subsystem or pathway that their identifiers have in BiGG, VMH, KEGG or MetaCyc, so a group may be only a fragment of its pathway.

1. Sedoheptulose 1,7-bisphosphate D-glyceraldehyde-3-phosphate-lyase (rxn01334_c0), EC 4.1.2.13, 4.1.2.-
   Sedoheptulose 1,7-bisphosphate ⇌ Glycerone-phosphate + D-Erythrose4-phosphate  (cytosol)
   Genes: Bifidobacterium_longum.CDS.2041
   Rhea 30170; KEGG R01829; MetaNetX MNXR99461

2. D-fructose-6-phosphate D-erythrose-4-phosphate-lyase (adding phosphate; acetyl-phosphate-forming) (rxn00548_c0), EC 4.1.2.22
   Phosphate + D-fructose-6-phosphate ⇌ H2O + Acetylphosphate + D-Erythrose4-phosphate  (cytosol)
   Genes: Bifidobacterium_longum.CDS.345
   Rhea 12199; KEGG R00761; MetaNetX MNXR138987

3. D-Fructose 6-phosphate:D-glyceraldehyde-3-phosphate glycolaldehyde transferase (rxn00785_c0), EC 2.2.1.1
   D-fructose-6-phosphate + Glyceraldehyde3-phosphate ⇌ D-Xylulose5-phosphate + D-Erythrose4-phosphate  (cytosol)
   Genes: Bifidobacterium_longum.CDS.866
   Rhea 27629; KEGG R01067; MetaNetX MNXR138866

Genes: Bifidobacterium_longum.CDS.2041, Bifidobacterium_longum.CDS.345, Bifidobacterium_longum.CDS.866